Bile acid biosynthesis in Homo sapiens (part 2 of 2)
Subsystem of m2GEM (ssbio/Alveolar-Macrophage), a genome-scale metabolic model of Homo sapiens. It holds 196 reactions and 85 genes.

95. Peroxisomal Thiolase 2, EC 2.7.7.4
   7 3alpha,7alpha-dihydroxy-5beta-cholest-24-enoyl-CoA + 3 CO2 + 8 CoA + 2 H2O => 8 propanoyl-CoA + 7 Chenodeoxyglycocholoyl Coenzyme A  (peroxisome)
   Genes: SCP2
   Evidence: PMID 1703300

96. Bile Acid Coenzyme A: Amino Acid N-Acyltransferase, EC 2.3.1.65
   glycine + Chenodeoxyglycocholoyl Coenzyme A => CoA + glycochenodeoxycholate  (peroxisome)
   Genes: BAAT

97. Alpha-Methylacyl Coenzyme A Racemase (Reductase), EC 5.1.99.4
   25(R)DHCA-CoA + 0.5 O2 => 3alpha,7alpha-dihydroxy-5beta-cholest-24-enoyl-CoA + H2O  (peroxisome)
   Genes: AMACR

98. Propionyl Coenzyme A C2-Trimethyltridecanoyltransferase, EC 2.3.1.154
   25(R)DHCA-CoA + CoA + O2 => chenodeoxycholoyl-CoA + H2O + propanoyl-CoA  (peroxisome)
   Genes: SCP2
   Evidence: PMID 10706581

99. chenodeoxycholate:CoA ligase (AMP-forming), EC 6.2.1.7
   ATP + chenodiol + CoA => AMP + chenodeoxycholoyl-CoA + PPi  (endoplasmic reticulum)
   Genes: SLC27A5 or SLC27A2
   Evidence: PMID 10749848, 10884298, 15026425, 438652, 6173037

100. cholesterol,NADPH-hemoprotein reductase:oxygen oxidoreductase (24-hydroxylating), EC 1.14.13.98
   cholesterol + H+ + NADPH + O2 => 24-hydroxycholesterol + H2O + NADP+  (cytosol)
   Genes: CYP46A1
   Evidence: PMID 14640697, 10377398

101. MAR01737, EC 1.14.13.99
   24-hydroxycholesterol + H+ + NADPH + O2 => cholest-5-ene-3beta,7alpha,24(S)-triol + H2O + NADP+  (cytosol)
   Genes: CYP39A1
   Evidence: PMID 10748047

102. MAR01738, EC 1.1.1.181
   cholest-5-ene-3beta,7alpha,24(S)-triol + NAD+ => 4-cholesten-7alpha,24(S)-diol-3-one + H+ + NADH  (cytosol)
   Genes: HSD3B7
   Evidence: PMID 12679481, 11067870

103. MAR01739, EC 1.14.13.95
   4-cholesten-7alpha,24(S)-diol-3-one + H+ + NADPH + O2 => 4-cholesten-7alpha,12alpha,24(S)-triol-3-one + H2O + NADP+  (cytosol)
   Genes: CYP8B1
   Evidence: PMID 10051404

104. MAR01740, EC 1.3.1.3
   4-cholesten-7alpha,12alpha,24(S)-triol-3-one + H+ + NADPH => 5beta-cholestan-7alpha,12alpha,24(S)-triol-3-one + NADP+  (cytosol)
   Genes: AKR1D1
   Evidence: PMID 7508385

105. MAR01742, EC 1.1.1.50
   5beta-cholestan-7alpha,12alpha,24(S)-triol-3-one + H+ + NADPH => 5beta-cholestan-3alpha,7alpha,12alpha,24(S)-tetrol + NADP+  (cytosol)
   Genes: AKR1C4
   Evidence: PMID 11158055

106. MAR01741, EC 1.3.1.3
   4-cholesten-7alpha,24(S)-diol-3-one + H+ + NADPH => 5beta-cholestan-7alpha,24(S)-diol-3-one + NADP+  (cytosol)
   Genes: AKR1D1
   Evidence: PMID 7508385

107. MAR01743, EC 1.1.1.50
   5beta-cholestan-7alpha,24(S)-diol-3-one + H+ + NADPH => 5beta-cholestan-3alpha,7alpha,24(S)-triol + NADP+  (cytosol)
   Genes: AKR1C4
   Evidence: PMID 11158055

108. MAR01746, EC 1.14.13.15
   5beta-cholestan-3alpha,7alpha,12alpha,24(S)-tetrol + H+ + NADPH + O2 => 5beta-cholestan-3alpha,7alpha,12alpha,24(S),27-pentol + H2O + NADP+  (mitochondria)
   Genes: CYP27A1
   Evidence: PMID 1708392, 2019602, 9660774

109. MAR01748, EC 1.14.13.15
   5beta-cholestan-3alpha,7alpha,12alpha,24(S),27-pentol + H+ + NADPH + O2 => 3alpha,7alpha,12alpha,24(S)-tetrahydroxy-5beta-cholestan-27-al + 2 H2O + NADP+  (mitochondria)
   Genes: CYP27A1
   Evidence: PMID 1708392, 9660774

110. MAR01750, EC 1.14.13.15
   3alpha,7alpha,12alpha,24(S)-tetrahydroxy-5beta-cholestan-27-al + NADPH + O2 => H2O + NADP+ + tetraHCA  (mitochondria)
   Genes: CYP27A1
   Evidence: PMID 1708392, 9660774

111. MAR01747, EC 1.14.13.15
   5beta-cholestan-3alpha,7alpha,24(S)-triol + H+ + NADPH + O2 => 5beta-cholestan-3alpha,7alpha,24(S),27-tetrol + H2O + NADP+  (mitochondria)
   Genes: CYP27A1
   Evidence: PMID 1708392, 2019602, 9660774

112. MAR01749, EC 1.14.13.15
   5beta-cholestan-3alpha,7alpha,24(S),27-tetrol + H+ + NADPH + O2 => 3alpha,7alpha,24(S)-trihydroxy-5beta-cholestan-27-al + 2 H2O + NADP+  (mitochondria)
   Genes: CYP27A1
   Evidence: PMID 1708392, 9660774

113. MAR01751, EC 1.14.13.15
   3alpha,7alpha,24(S)-trihydroxy-5beta-cholestan-27-al + NADPH + O2 => 3,7,24THCA + H2O + NADP+  (mitochondria)
   Genes: CYP27A1
   Evidence: PMID 1708392, 9660774

114. MAR01754, EC 6.2.1.7
   ATP + CoA + tetraHCA => 25(R)TetraHCA-CoA + AMP + PPi  (cytosol)
   Genes: SLC27A5 or SLC27A2
   Evidence: PMID 10479480, 10749848, 11980911

115. MAR01756, EC 6.2.1.7
   3,7,24THCA + ATP + CoA => 3,7,24THCA-CoA + AMP + PPi  (cytosol)
   Genes: SLC27A5 or SLC27A2
   Evidence: PMID 10479480, 10749848, 11980911

116. MAR01760, EC 5.1.99.4
   25(R)TetraHCA-CoA => (24R,25R)3alpha,7alpha,12alpha,24-tetrahydroxy-5beta-cholestanoyl-CoA  (peroxisome)
   Genes: AMACR
   Evidence: PMID 7649182, 11060344, 10655068

117. MAR01761, EC 5.1.99.4
   3,7,24THCA-CoA => (24R,25R)3alpha,7alpha,24-trihydroxy-5beta-cholestanoyl-CoA  (peroxisome)
   Genes: AMACR
   Evidence: PMID 7649182, 11060344, 10655068

118. cholesterol,NADPH:oxygen oxidoreductase (5alpha,6alpha-epoxidizing), EC 1.14.13.15
   cholesterol + H+ + NADPH + O2 => 27-hydroxycholesterol + H2O + NADP+  (mitochondria)
   Genes: CYP27A1
   Evidence: PMID 1708392

119. cholest-5-ene-3beta,26-diol,[NADPH---hemoprotein reductase]:oxygen oxidoreductase (7alpha-hydroxylating), EC 1.14.13.100
   27-hydroxycholesterol + H+ + NADPH + O2 => cholest-5-ene-3beta,7alpha,27-triol + H2O + NADP+  (cytosol)
   Genes: CYP7B1
   Evidence: PMID 10588945

120. MAR01766, EC 1.1.1.181
   cholest-5-ene-3beta,7alpha,27-triol + NAD+ => 4-cholesten-7alpha,27-diol-3-one + H+ + NADH  (cytosol)
   Genes: HSD3B7
   Evidence: PMID 12679481, 11067870

121. MAR01767, EC 1.14.13.95
   4-cholesten-7alpha,27-diol-3-one + H+ + NADPH + O2 => 4-cholesten-7alpha,12alpha,27-triol-3-one + H2O + NADP+  (cytosol)
   Genes: CYP8B1
   Evidence: PMID 10051404

122. MAR01768, EC 1.3.1.3
   4-cholesten-7alpha,12alpha,27-triol-3-one + H+ + NADPH => 5beta-cholestan-7alpha,12alpha,27-triol-3-one + NADP+  (cytosol)
   Genes: AKR1D1
   Evidence: PMID 7508385

123. MAR01770, EC 1.1.1.50
   5beta-cholestan-7alpha,12alpha,27-triol-3-one + H+ + NADPH => 5beta-cholestane-3alpha,7alpha,12alpha,26-tetrol + NADP+  (cytosol)
   Genes: AKR1C4
   Evidence: PMID 11158055

124. MAR01769, EC 1.3.1.3
   4-cholesten-7alpha,27-diol-3-one + H+ + NADPH => 5beta-cholestan-7alpha,27-diol-3-one + NADP+  (cytosol)
   Genes: AKR1D1
   Evidence: PMID 7508385

125. MAR01771, EC 1.1.1.50
   5beta-cholestan-7alpha,27-diol-3-one + H+ + NADPH => 5beta-cholestane-3alpha,7alpha,26-triol + NADP+  (cytosol)
   Genes: AKR1C4
   Evidence: PMID 11158055

126. MAR01776, EC 1.14.99.38
   cholesterol + H+ + NADPH + O2 => 25-hydroxycholesterol + H2O + NADP+  (endoplasmic reticulum)
   Genes: CH25H
   Evidence: PMID 9852097

127. cholest-5-ene-3beta,25-diol,[NADPH---hemoprotein reductase]:oxygen oxidoreductase (7alpha-hydroxylating), EC 1.14.13.100
   25-hydroxycholesterol + H+ + NADPH + O2 => cholest-5-ene-3beta,7alpha,25-triol + H2O + NADP+  (endoplasmic reticulum)
   Genes: CYP7B1
   Evidence: PMID 10588945

128. MAR01781, EC 1.14.99.38
   cholesterol + H+ + NADPH + O2 => 20-hydroxycholesterol + H2O + NADP+  (endoplasmic reticulum)
   Genes: CH25H
   Evidence: PMID 9852097

129. MAR01783, EC 1.1.1.145, 5.3.3.1
   20-hydroxycholesterol + NAD+ => 7alpha-hydroxycholest-4-en-3-one + H+ + NADH  (endoplasmic reticulum)
   Genes: HSD3B1 or HSD3B2
   Evidence: PMID 11067870, 11454857, 10599696, 1401999

130. cholesterol 26-hydroxylase, EC 1.14.99.38
   cholesterol + H+ + NADPH + O2 => 26-hydroxycholesterol + H2O + NADP+  (mitochondria)
   Genes: CH25H
   Evidence: PMID 9852097

131. cholesterol 26-hydroxylase, EC 1.14.99.38
   cholesterol + H+ + NADPH + O2 => 26-hydroxycholesterol + H2O + NADP+  (endoplasmic reticulum)
   Genes: CH25H
   Evidence: PMID 9852097

132. Oxysterol 7Alpha-Hydroxylase
   26-hydroxycholesterol + H+ + NADPH + O2 => H2O + NADP+ + cholest-5-ene-3beta,7alpha,27-triol  (endoplasmic reticulum)
   Genes: CYP7B1

133. cholesterol 26-hydroxylase, EC 1.14.99.38
   cholesterol + H+ + NADPH + O2 => 26-hydroxycholesterol + H2O + NADP+  (cytosol)
   Genes: CH25H
   Evidence: PMID 9852097

134. cholest-5-ene-3beta,26-diol,[NADPH---hemoprotein reductase]:oxygen oxidoreductase (7alpha-hydroxylating), EC 1.14.13.-
   26-hydroxycholesterol + H+ + NADPH + O2 => cholest-5-ene-3beta,7alpha,27-triol + H2O + NADP+  (cytosol)
   Genes: CYP2E1 or CYP27A1
   Evidence: PMID 11181760, 11067870, 11454857

135. MAR01810, EC 1.14.13.67
   5beta-cholestan-3alpha,7alpha,12alpha-triol + H+ + NADPH + O2 => 5beta-cholestane-3alpha,7alpha,12alpha,25-tetrol + H2O + NADP+  (endoplasmic reticulum)
   Genes: CYP3A4
   Evidence: PMID 11454857, 9931427, 10706592

136. MAR01811, EC 1.14.13.15
   5beta-cholestane-3alpha,7alpha,12alpha,25-tetrol + H+ + NADPH + O2 => 5beta-cholestane-3alpha,7alpha,12alpha,24s,25-pentol + H2O + NADP+  (endoplasmic reticulum)
   Genes: CYP27A1
   Evidence: PMID 11454857

137. MAR01813, EC 1.1.1.-
   3alpha,7alpha,12alpha,25-tetrahydroxy-5beta-cholestane-24-one + H+ + NADPH <=> 5beta-cholestane-3alpha,7alpha,12alpha,24s,25-pentol + NADP+  (endoplasmic reticulum)
   Genes: HSD17B14 or HSD3B7 or DHRS2 or HTATIP2 or RDH10 or MDH1B or RDH12 or CBR4 or CTBP1 or RDH13 or BDH2 or HSD11B1L or SDR16C5 or SDR42E1 or WWOX or AKR1C1 or ADH5 or AKR1B10 or HSD17B11 or AKR1C4 or HSD17B8
   Evidence: PMID 9931427, 10706592

138. MAR01831, EC 1.14.13.17
   cholate + H2O + NADP+ => 3alpha,12alpha-dihydroxy-5beta-cholanate + H+ + NADPH + O2  (endoplasmic reticulum)
   Genes: CYP7A1
   Evidence: PMID 12393855, 11344576

139. MAR01833, EC 6.2.1.7
   3alpha,12alpha-dihydroxy-5beta-cholanate + ATP + CoA => AMP + deoxycholoyl-CoA + PPi  (endoplasmic reticulum)
   Genes: SLC27A5 or SLC27A2
   Evidence: PMID 6639941

140. UDP-Glucuronosyltransferase (UGT) ER (deoxycholic acid), EC 2.4.1.17
   3alpha,12alpha-dihydroxy-5beta-cholanate + UDP-glucuronate => UDP + Deoxycholic acid-24glucuronide, CDA-24G  (endoplasmic reticulum)
   Genes: UGT2A1
   Evidence: PMID 23756265, 21995321

141. UDP-Glucuronosyltransferase (UGT) ER (deoxycholic acid), EC 2.4.1.17
   3alpha,12alpha-dihydroxy-5beta-cholanate + UDP-glucuronate => UDP + Deoxycholic acid-3glucuronide, CDA-3G  (endoplasmic reticulum)
   Genes: UGT2A1
   Evidence: PMID 23756265, 21995321

142. lithocholate,[reduced NADPH---hemoprotein reductase]:oxygen oxidoreductase (6alpha-hydroxylating), EC 1.14.13.97
   2 H+ + lithocholate + NADPH + O2 => H2O + hyodeoxycholate + NADP+  (cytosol)
   Genes: CYP3A4

143. UDP-Glucuronosyltransferase (UGT) cytosolic (hyodeoxycholic acid), EC 2.4.1.17
   hyodeoxycholate + UDP-glucuronate => H+ + UDP + Hyodeoxycholic acid-24glucuronide, HDCA-24G  (cytosol)
   Genes: UGT2A3 or UGT2A1
   Evidence: PMID 10529008, 8244999, 21995321, 23756265

144. UDP-Glucuronosyltransferase (UGT) cytosolic (hyodeoxycholic acid), EC 2.4.1.17
   hyodeoxycholate + UDP-glucuronate => H+ + UDP + Hyodeoxycholic acid-6glucuronide, HDCA-6G  (cytosol)
   Genes: UGT2A3 or UGT2B4 or UGT2A1
   Evidence: PMID 10529008, 8244999, 23756265

145. MAR10121, EC 6.2.1.7
   ATP + CoA + hyodeoxycholate => AMP + H+ + PPi + hyodeoxycholoyl-CoA  (cytosol)

146. MAR10124
   glycine + hyodeoxycholoyl-CoA => CoA + H+ + glycohyodeoxycholic acid  (cytosol)

147. MAR01839, EC 1.14.13.95
   H+ + lithocholate + NADPH + O2 => 3alpha,12alpha-dihydroxy-5beta-cholanate + H2O + NADP+  (cytosol)
   Genes: CYP8B1
   Evidence: PMID 11980911

148. MAR01840, EC 1.14.13.95
   H+ + lithocholate + NADPH + O2 => 3alpha,12alpha-dihydroxy-5beta-cholanate + H2O + NADP+  (endoplasmic reticulum)
   Genes: CYP8B1
   Evidence: PMID 11980911

149. MAR01842, EC 6.2.1.-, 2.3.1.65
   ATP + lithocholate + taurine => AMP + H+ + PPi + taurolithocholate  (peroxisome)
   Genes: BAAT
   Evidence: PMID 11980911

150. MAR01844, EC 6.2.1.-, 2.3.1.65
   ATP + glycine + lithocholate => AMP + glycolithocholate + H+ + PPi  (cytosol)
   Genes: BAAT
   Evidence: PMID 11980911

151. MAR01846, EC 2.8.2.14
   glycolithocholate + PAPS => H+ + PAP + sulfoglycolithocholate  (cytosol)
   Genes: SULT2A1

152. MAR03799, EC 3.1.2.2
   H2O + propanoyl-CoA => CoA + H+ + propanoate  (mitochondria)
   Genes: ACOT7 or ACOT2 or ACOT9 or BAAT or ACOT4 or ACOT6
   Evidence: PMID 11013297

153. L-Cysteine:oxygen oxidoreductase, EC 1.13.11.20
   cysteine + O2 => 3-sulfinoalanine + 2 H+  (cytosol)
   Genes: CDO1
   Evidence: PMID 7524679

154. 3-sulfino-L-alanine carboxy-lyase, EC 4.1.1.15, 4.1.1.29
   3-sulfinoalanine + 2 H+ => CO2 + hypotaurine  (cytosol)
   Genes: GAD1 or GAD2 or CSAD
   Evidence: PMID 1516767, 6128735, 6956856

155. MAR08063
   2 3-sulfinoalanine + 2 H+ + O2 => 2 L-cysteate  (cytosol)

156. 3-sulfo-L-alanine carboxy-lyase (taurine-forming), EC 4.1.1.15, 4.1.1.29
   H+ + L-cysteate => CO2 + taurine  (cytosol)
   Genes: GAD1 or GAD2 or CSAD

157. Cysteamine:oxygen oxidoreductase, EC 1.13.11.19
   cysteamine + O2 => H+ + hypotaurine  (cytosol)
   Genes: ADO
   Evidence: PMID 17153586, 17581819, 3657558

158. Cytochrome P450, Family 46, Subfamily A, Polypeptide 1
   cholesterol + H+ + NADPH + O2 => H2O + NADP+ + 24-hydroxycholesterol  (endoplasmic reticulum)
   Genes: CYP46A1

159. Oxysterol 7-Alpha-Hydroxylase, EC 1.14.13.15
   H+ + NADPH + O2 + 24-hydroxycholesterol => H2O + NADP+ + cholest-5-ene-3beta,7alpha,24(S)-triol  (endoplasmic reticulum)
   Genes: CYP39A1

160. Steroid Delta-Isomerase, EC 5.3.3.1
   NAD+ + 20-hydroxycholesterol <=> H+ + NADH + 7alpha-hydroxycholest-4-en-3-one  (mitochondria)
   Genes: HSD3B1 or HSD3B2
   Evidence: PMID 10599696, 11067870, 11454857, 1401999

161. Formation of Ursodeoxycholyl Coa
   ATP + CoA + ursodeoxycholate => AMP + PPi + Ursodeoxycholyl Coenzyme A  (cytosol)
   Evidence: PMID 11344576, 6631218

162. Formation of Glycoursodeoxycholate
   glycine + Ursodeoxycholyl Coenzyme A => CoA + glycoursodeoxycholate  (cytosol)
   Genes: BAAT
   Evidence: PMID 11344576, 6631218

163. Transport of Bile Acid, Glycoursodeoxycholate, Active Transport
   ATP [cytosol] + glycoursodeoxycholate [cytosol] + H2O [cytosol] => ADP [cytosol] + glycoursodeoxycholate [extracellular] + H+ [cytosol] + Pi [cytosol]
   Genes: ABCB11 or ABCC3 or ABCC11
   Evidence: PMID 19498215

164. Glycoursodeoxycholic acid sulfotransferase, EC 2.8.2.14
   glycoursodeoxycholate + PAPS => H+ + PAP + Glycoursodeoxycholic acid 3-sulfate  (cytosol)
   Genes: SULT2A1
   Evidence: PMID 16949895, 19131563, 25210150

165. 3-dehydro-lithocholic acid formation, EC 1.14.13.97
   H+ + lithocholate + NADPH + O2 => 2 H2O + NADP+ + 3-dehydro-Lithocholate  (cytosol)
   Genes: CYP3A4
   Evidence: PMID 15708356, 17263554

166. UDP-Glucuronosyltransferase (UGT) (cholic acid), EC 2.4.1.17
   cholate + UDP-glucuronate => UDP + Cholic acid-24glucuronide, CA-24G  (endoplasmic reticulum)
   Genes: UGT2A1
   Evidence: PMID 10529008, 8244999, 21995321, 23756265

167. UDP-Glucuronosyltransferase (UGT) (chenodeoxycholic acid), EC 2.4.1.17
   chenodiol + UDP-glucuronate => UDP + Chenodeoxycholic acid-24glucuronide, CDCA-24G  (endoplasmic reticulum)
   Genes: UGT2A3 or UGT2A1
   Evidence: PMID 17058234, 23756265, 25210150

168. UDP-Glucuronosyltransferase (UGT) ER (chenodeoxycholic acid), EC 2.4.1.17
   chenodiol + UDP-glucuronate => UDP + Chenodeoxycholic acid-3glucuronide, CDCA-3G  (endoplasmic reticulum)
   Genes: UGT2A3 or UGT2A1
   Evidence: PMID 17058234, 23756265, 25210150, 16749861, 10529008

169. UDP-Glucuronosyltransferase (UGT) (hyocholic acid), EC 2.4.1.17
   UDP-glucuronate + Hyocholic acid; gamma-Muricholate => UDP + Hyocholic acid-24glucuronide, HCA-24G  (endoplasmic reticulum)
   Genes: UGT2A3 or UGT2A1
   Evidence: PMID 10529008, 8244999, 21995321, 23756265

170. UDP-Glucuronosyltransferase (UGT) ER (hyocholic acid), EC 2.4.1.17
   UDP-glucuronate + Hyocholic acid; gamma-Muricholate => UDP + Hyocholic acid-6glucuronide, HCA-6G  (endoplasmic reticulum)
   Genes: UGT2B4
   Evidence: PMID 10529008, 8244999, 23756265

171. UDP-Glucuronosyltransferase (UGT) (hyodeoxycholic acid), EC 2.4.1.17
   UDP-glucuronate + hyodeoxycholate => H+ + UDP + Hyodeoxycholic acid-24glucuronide, HDCA-24G  (endoplasmic reticulum)
   Genes: UGT2A3 or UGT2A1
   Evidence: PMID 10529008, 8244999, 21995321, 23756265

172. UDP-Glucuronosyltransferase (UGT) ER (hyodeoxycholic acid), EC 2.4.1.17
   UDP-glucuronate + hyodeoxycholate => H+ + UDP + Hyodeoxycholic acid-6glucuronide, HDCA-6G  (endoplasmic reticulum)
   Genes: UGT2A3 or UGT2B4 or UGT2A1
   Evidence: PMID 10529008, 8244999, 23756265

173. UDP-Glucuronosyltransferase (UGT) cytosolic (lithocholic acid), EC 2.4.1.17
   lithocholate + UDP-glucuronate => UDP + Lithocholic acid-24glucuronide, CDCA-24G  (cytosol)
   Genes: UGT2A3 or UGT2A1
   Evidence: PMID 17058234, 23756265, 25210150

174. UDP-Glucuronosyltransferase (UGT) ER (lithocholic acid), EC 2.4.1.17
   lithocholate + UDP-glucuronate => UDP + Lithocholic acid-24glucuronide, CDCA-24G  (endoplasmic reticulum)
   Genes: UGT2A3 or UGT2A1
   Evidence: PMID 17058234, 23756265, 25210150

175. UDP-Glucuronosyltransferase (UGT) cytosolic (lithocholic acid), EC 2.4.1.17
   lithocholate + UDP-glucuronate => UDP + Lithocholic acid-3glucuronide, CDCA-3G  (cytosol)
   Genes: UGT2A3 or UGT2A1
   Evidence: PMID 17058234, 23756265, 25210150, 16749861, 10529008, 21995321

176. UDP-Glucuronosyltransferase (UGT) ER (lithocholic acid), EC 2.4.1.17
   lithocholate + UDP-glucuronate => UDP + Lithocholic acid-3glucuronide, CDCA-3G  (endoplasmic reticulum)
   Genes: UGT2A3 or UGT2A1
   Evidence: PMID 17058234, 23756265, 25210150, 16749861, 10529008, 21995321

177. Lithocholic acid sulfotransferase, EC 2.8.2.14
   lithocholate + PAPS => H+ + PAP + Lithocholic acid 3-sulfate  (cytosol)
   Genes: SULT2A1
   Evidence: PMID 16949895, 19131563, 25210150

178. Taurodeoxycholic acid sulfotransferase, EC 2.8.2.14
   PAPS + taurodeoxycholate => H+ + PAP + Taurodeoxycholic acid 3-sulfate  (cytosol)
   Genes: SULT2A1
   Evidence: PMID 16949895, 19131563, 25210150

179. Ursodeoxycholic acid sulfotransferase, EC 2.8.2.14
   PAPS + ursodeoxycholate => H+ + PAP + Ursodeoxycholic acid 3-sulfate  (cytosol)
   Genes: SULT2A1
   Evidence: PMID 16949895, 19131563, 25210150

180. MAR10097, EC 6.2.1.7
   ATP + CoA + omega-muricholic acid => AMP + PPi + omega-muricholoyl-CoA  (cytosol)
   Evidence: PMID 12810727, 6884990

181. MAR10105, EC 6.2.1.7
   ATP + CoA + hyocholic acid => AMP + PPi + hyocholoyl-CoA  (cytosol)
   Evidence: PMID 12810727, 6884990

182. MAR10108
   glycine + hyocholoyl-CoA => CoA + H+ + glycohyocholic acid  (cytosol)
   Evidence: PMID 12810727, 6884990

183. MAR10111, EC 6.2.1.7
   ATP + CoA + dehydrocholic acid => AMP + PPi + dehydrocholoyl-CoA  (cytosol)
   Evidence: PMID 12810727, 6884990

184. MAR10114
   glycine + dehydrocholoyl-CoA => CoA + H+ + glycodehydrocholic acid  (cytosol)
   Evidence: PMID 12810727, 6884990

185. chenodeoxycholoyl-CoA hydrolase, EC 3.1.2.2
   chenodeoxycholoyl-CoA + H2O => chenodiol + CoA + H+  (cytosol)
   Genes: ACOT7 or ACOT2 or BAAT or ACOT4 or ACOT6
   Evidence: PMID 11673457, 11454857, 10944470, 10817395

186. chenodeoxycholate:CoA ligase (AMP-forming), EC 6.2.1.7
   ATP + chenodiol + CoA => AMP + chenodeoxycholoyl-CoA + PPi  (cytosol)
   Genes: SLC27A5 or SLC27A2
   Evidence: PMID 10749848, 10884298, 15026425, 438652, 6173037

187. 3alpha,7alpha-dihydroxy-5beta-cholanoyl-CoA:glycine N-choloyltransferase, EC 2.3.1.65
   chenodeoxycholoyl-CoA + glycine => CoA + glycochenodeoxycholate  (cytosol)
   Genes: BAAT
   Evidence: PMID 12810727, 6884990

188. Glycochenodeoxycholic acid sulfotransferase, EC 2.8.2.14
   glycochenodeoxycholate + PAPS => H+ + PAP + Glycochenodeoxycholic acid 3-sulfate  (cytosol)
   Genes: SULT2A1
   Evidence: PMID 16949895, 19131563, 25210150

189. MAR01729, EC 2.8.2.14
   chenodiol + PAPS => H+ + PAP + sulfochenodeoxycholate  (cytosol)
   Genes: SULT2A1
   Evidence: PMID 19131563, 16949895

190. MAR01730, EC 3.1.6.2
   H2O + sulfochenodeoxycholate => chenodiol + H+ + sulfate  (cytosol)
   Genes: STS
   Evidence: PMID 1606923, 10049998

191. 3-dehydro-chenodehydroxycholic acid formation, EC 1.14.13.97
   chenodiol + H+ + NADPH + O2 => 2 H2O + NADP+ + 3-Dehydrochenodeoxychollyc acid; 7oxo-3alpha-hydroxy-5beta-cholan-24-oic acid  (cytosol)
   Genes: CYP3A4
   Evidence: PMID 15708356, 17263554

192. UDP-Glucuronosyltransferase (UGT) cytosolic (chenodeoxycholic acid), EC 2.4.1.17
   chenodiol + UDP-glucuronate => UDP + Chenodeoxycholic acid-24glucuronide, CDCA-24G  (cytosol)
   Genes: UGT2A3 or UGT2A1
   Evidence: PMID 17058234, 23756265, 25210150

193. UDP-Glucuronosyltransferase (UGT) cytosolic (chenodeoxycholic acid), EC 2.4.1.17
   chenodiol + UDP-glucuronate => UDP + Chenodeoxycholic acid-3glucuronide, CDCA-3G  (cytosol)
   Genes: UGT2A3 or UGT2A1
   Evidence: PMID 17058234, 23756265, 25210150, 16749861, 10529008

194. Chenodeoxycholic acid 6alpha-hydroxylase, EC 1.14.13.97
   chenodiol + H+ + NADPH + O2 => H2O + NADP+ + Hyocholic acid; gamma-Muricholate  (cytosol)
   Genes: CYP3A4
   Evidence: PMID 10216279, 17263554

195. UDP-Glucuronosyltransferase (UGT) cytosolic (hyocholic acid), EC 2.4.1.17
   UDP-glucuronate + Hyocholic acid; gamma-Muricholate => UDP + Hyocholic acid-24glucuronide, HCA-24G  (cytosol)
   Genes: UGT2A3 or UGT2A1
   Evidence: PMID 10529008, 8244999, 21995321, 23756265

196. UDP-Glucuronosyltransferase (UGT) cytosolic (hyocholic acid), EC 2.4.1.17
   UDP-glucuronate + Hyocholic acid; gamma-Muricholate => UDP + Hyocholic acid-6glucuronide, HCA-6G  (cytosol)
   Genes: UGT2B4
   Evidence: PMID 10529008, 8244999, 23756265